# Biosynthesis of amino acids - Garra rufa (doctor fish)
KEGG pathway grf01230
Organism: Garra rufa (doctor fish) (Eukaryotes > Animals > Fishes > Cypriniformes)
Genes are placed on KEGG's reference pathway by orthology. The organism may not use every step.
Class: Pathway map

[Glycolysis, core module involving three-carbon compounds (module M00002, complete in this genome)]
(1) Glycerone phosphate <=> D-Glyceraldehyde 3-phosphate. D-Glyceraldehyde 3-phosphate <=> Glycerone phosphate (R01015, EC 5.3.1.1). Catalysed by triosephosphate isomerase (TIM): tpi1a (141289781), tpi1b (141342148).
(2) D-Glyceraldehyde 3-phosphate <=> 3-Phospho-D-glyceroyl phosphate. D-Glyceraldehyde 3-phosphate + Orthophosphate + NAD+ <=> 3-Phospho-D-glyceroyl phosphate + NADH + H+ (R01061, EC 1.2.1.12). Catalysed by glyceraldehyde 3-phosphate dehydrogenase (phosphorylating): gapdh (141342747).
(3) 3-Phospho-D-glyceroyl phosphate <=> 3-Phospho-D-glycerate. ATP + 3-Phospho-D-glycerate <=> ADP + 3-Phospho-D-glyceroyl phosphate (R01512, EC 2.7.2.3). Catalysed by phosphoglycerate kinase: pgk1 (141284982).
(4) 3-Phospho-D-glycerate <=> 2-Phospho-D-glycerate. 2-Phospho-D-glycerate <=> 3-Phospho-D-glycerate (R01518, EC 5.4.2.11). Catalysed by 2,3-bisphosphoglycerate-dependent phosphoglycerate mutase: pgam1a (141326249), pgam1b (141336601).
(5) 2-Phospho-D-glycerate <=> Phosphoenolpyruvate. 2-Phospho-D-glycerate <=> Phosphoenolpyruvate + H2O (R00658, EC 4.2.1.11). Catalysed by enolase 1/2/3: 141289235, eno1a (141290462), eno3 (141290467), eno1b (141346508).
(6) Phosphoenolpyruvate => Pyruvate. ATP + Pyruvate <=> ADP + Phosphoenolpyruvate (R00200, EC 2.7.1.40). Catalysed by pyruvate kinase: pkmb (141301566), pklr (141342426), 141345444, pkma (141346069).

[Urea cycle (module M00029, complete in this genome)]
(1) Ammonia => Carbamoyl phosphate. 2 ATP + Ammonia + CO2 + H2O <=> 2 ADP + Orthophosphate + Carbamoyl phosphate (R00149, EC 6.3.4.16). Catalysed by carbamoyl-phosphate synthase (ammonia): cps1 (141336370).
(2) Carbamoyl phosphate + L-Ornithine => L-Citrulline. Carbamoyl phosphate + L-Ornithine <=> Orthophosphate + L-Citrulline (R01398, EC 2.1.3.3). Catalysed by ornithine carbamoyltransferase: otc (141340467).
(3) L-Citrulline + L-Aspartate => N-(L-Arginino)succinate. ATP + L-Citrulline + L-Aspartate <=> AMP + Diphosphate + N-(L-Arginino)succinate (R01954, EC 6.3.4.5). Catalysed by argininosuccinate synthase: ass1 (141335444).
(4) N-(L-Arginino)succinate => L-Arginine + Fumarate. N-(L-Arginino)succinate <=> Fumarate + L-Arginine (R01086, EC 4.3.2.1). Catalysed by argininosuccinate lyase: asl (141292752).
(5) L-Arginine => L-Ornithine + Urea. L-Arginine + H2O <=> L-Ornithine + Urea (R00551, EC 3.5.3.1). Catalysed by arginase: arg1 (141297291), arg2 (141325255), 141325260.

[Pentose phosphate pathway, non-oxidative phase, fructose-6P => ribose-5P (module M00007, complete in this genome)]
(1) D-Fructose 6-phosphate + D-Glyceraldehyde 3-phosphate <=> D-Erythrose 4-phosphate + D-Xylulose 5-phosphate (R01067, EC 2.2.1.1). Catalysed by transketolase: tktb (141290813), tkta (141293818).
(2) D-Erythrose 4-phosphate + D-Fructose 6-phosphate <=> Sedoheptulose 7-phosphate + D-Glyceraldehyde 3-phosphate. Sedoheptulose 7-phosphate + D-Glyceraldehyde 3-phosphate <=> D-Erythrose 4-phosphate + D-Fructose 6-phosphate (R08575, EC 2.2.1.2). Catalysed by transaldolase: taldo1 (141346021).
(3) Sedoheptulose 7-phosphate + D-Glyceraldehyde 3-phosphate <=> D-Ribose 5-phosphate + D-Xylulose 5-phosphate (R01641, EC 2.2.1.1). Catalysed by transketolase: tktb, tkta.
(4) D-Xylulose 5-phosphate <=> D-Ribulose 5-phosphate. D-Ribulose 5-phosphate <=> D-Xylulose 5-phosphate (R01529, EC 5.1.3.1). Catalysed by ribulose-phosphate 3-epimerase: rpe (141341000).
(5) D-Ribulose 5-phosphate <=> D-Ribose 5-phosphate. D-Ribose 5-phosphate <=> D-Ribulose 5-phosphate (R01056, EC 5.3.1.6). Catalysed by ribose 5-phosphate isomerase A: rpia (141326371).

[Citrate cycle, first carbon oxidation, oxaloacetate => 2-oxoglutarate (module M00010, complete in this genome)]
(1) Oxaloacetate + Acetyl-CoA => Citrate. Citrate + CoA <=> Acetyl-CoA + H2O + Oxaloacetate (R00351, EC 2.3.3.1). Catalysed by citrate synthase: cs (141291084).
(2) Citrate => Isocitrate. Citrate <=> cis-Aconitate + H2O (R01325, EC 4.2.1.3). Catalysed by aconitate hydratase: aco2 (141297663), aco1 (141330832). Then: Isocitrate <=> cis-Aconitate + H2O (R01900, EC 4.2.1.3). Catalysed by aconitate hydratase: aco2, aco1. Alternatively: Citrate <=> Isocitrate (R01324, EC 4.2.1.3). Catalysed by aconitate hydratase: aco2, aco1.
(3) Isocitrate => 2-Oxoglutarate. Isocitrate + NADP+ <=> Oxalosuccinate + NADPH + H+ (R01899, EC 1.1.1.42). Catalysed by isocitrate dehydrogenase: idh1 (141340601), idh2 (141345186). Then: Oxalosuccinate <=> 2-Oxoglutarate + CO2 (R00268, EC 1.1.1.42). Catalysed by isocitrate dehydrogenase: idh1, idh2. Alternatively: Isocitrate + NADP+ <=> 2-Oxoglutarate + CO2 + NADPH + H+ (R00267, EC 1.1.1.42). Catalysed by isocitrate dehydrogenase: idh1, idh2. Alternatively: Isocitrate + NAD+ <=> 2-Oxoglutarate + CO2 + NADH + H+ (R00709, EC 1.1.1.41). Catalysed by isocitrate dehydrogenase (NAD+): 141290540, idh3b (141291926), idh3a (141301636).

[Proline biosynthesis, glutamate => proline (module M00015, complete in this genome)]
(1) L-Glutamate => L-Glutamyl 5-phosphate. ATP + L-Glutamate <=> ADP + L-Glutamyl 5-phosphate (R00239, EC 2.7.2.11). Catalysed by delta-1-pyrroline-5-carboxylate synthetase: aldh18a1 (141298212).
(2) L-Glutamyl 5-phosphate => L-Glutamate 5-semialdehyde. L-Glutamate 5-semialdehyde + Orthophosphate + NADP+ <=> L-Glutamyl 5-phosphate + NADPH + H+ (R03313, EC 1.2.1.41). Catalysed by delta-1-pyrroline-5-carboxylate synthetase: aldh18a1.
(3) L-Glutamate 5-semialdehyde => (S)-1-Pyrroline-5-carboxylate. L-Glutamate 5-semialdehyde <=> (S)-1-Pyrroline-5-carboxylate + H2O (R03314). Non-enzymatic.
(4) (S)-1-Pyrroline-5-carboxylate => L-Proline. L-Proline + NADP+ <=> (S)-1-Pyrroline-5-carboxylate + NADPH + H+ (R01251, EC 1.5.1.2). Catalysed by pyrroline-5-carboxylate reductase: pycr3 (141283471), pycr1b (141293755), pycr1a (141337707).

[Serine biosynthesis, glycerate-3P => serine (module M00020, partly present)]
(1) 3-Phospho-D-glycerate <=> 3-Phosphonooxypyruvate. 3-Phospho-D-glycerate + NAD+ <=> 3-Phosphonooxypyruvate + NADH + H+ (R01513, EC 1.1.1.95). Catalysed by D-3-phosphoglycerate dehydrogenase / 2-oxoglutarate reductase: phgdh (141340961).
(2) 3-Phosphonooxypyruvate <=> O-Phospho-L-serine. Reaction R04173. No gene is listed for this step.
(3) O-Phospho-L-serine => L-Serine. O-Phospho-L-serine + H2O <=> L-Serine + Orthophosphate (R00582, EC 3.1.3.3). Catalysed by phosphoserine phosphatase: psph (141284615).

[Further reactions]
- 3-Methyl-2-oxobutanoic acid <=> L-Valine. L-Valine + 2-Oxoglutarate <=> 3-Methyl-2-oxobutanoic acid + L-Glutamate (R01214, EC 2.6.1.42). Catalysed by branched-chain amino acid aminotransferase: bcat2 (141301155), bcat1 (141333129).
- (S)-3-Methyl-2-oxopentanoic acid <=> L-Isoleucine. L-Isoleucine + 2-Oxoglutarate <=> (S)-3-Methyl-2-oxopentanoic acid + L-Glutamate (R02199, EC 2.6.1.42). Catalysed by branched-chain amino acid aminotransferase: bcat2, bcat1.
- L-Homocysteine => L-Methionine. 5-Methyltetrahydrofolate + L-Homocysteine <=> Tetrahydrofolate + L-Methionine (R00946, EC 2.1.1.13). Catalysed by 5-methyltetrahydrofolate--homocysteine methyltransferase: mtr (141297600).
- L-Glutamate => N-Acetyl-L-glutamate. Acetyl-CoA + L-Glutamate <=> CoA + N-Acetyl-L-glutamate (R00259, EC 2.3.1.1). Catalysed by N-acetylglutamate synthase: nags (141323443).
- L-Threonine => 2-Oxobutanoate. L-Threonine <=> 2-Oxobutanoate + Ammonia (R00996, EC 4.3.1.19). Catalysed by threonine dehydratase: 141325135; L-serine/L-threonine ammonia-lyase: sdsl (141295224).
- L-Methionine => S-Adenosyl-L-methionine. Orthophosphate + Diphosphate + S-Adenosyl-L-methionine <=> ATP + L-Methionine + H2O (R00177, EC 2.5.1.6). Catalysed by S-adenosylmethionine synthetase: mat2b (141292943), mat2al (141299053), mat2aa (141299229), mat1a (141325452), mat2ab (141335039).
- L-Cystathionine => L-Cysteine. L-Cystathionine + H2O <=> L-Cysteine + Ammonia + 2-Oxobutanoate (R01001, EC 4.4.1.1). Catalysed by cystathionine gamma-lyase: 141346519, 141346605, 141346606.
- N-Acetylornithine => L-Ornithine. N-Acetylornithine + H2O <=> Acetate + L-Ornithine (R00669, EC 3.5.1.14). Catalysed by aminoacylase: 141338645, 141338646.
- D-Fructose 6-phosphate <=> D-Fructose 1,6-bisphosphate. ATP + D-Fructose 6-phosphate <=> ADP + D-Fructose 1,6-bisphosphate (R00756, EC 2.7.1.11). Catalysed by 6-phosphofructokinase 1: pfkma (141290501), pfkpa (141300906), pfkla (141340284), pfkpb (141344329), pfkmb (141346341).
- D-Fructose 1,6-bisphosphate <=> D-Glyceraldehyde 3-phosphate. D-Fructose 1,6-bisphosphate <=> Glycerone phosphate + D-Glyceraldehyde 3-phosphate (R01068, EC 4.1.2.13). Catalysed by fructose-bisphosphate aldolase, class I: aldoca (141284687), 141287978, aldob (141288210), aldocb (141292163), aldoab (141297630), aldoaa (141333937).
- Phenylpyruvate => L-Phenylalanine. L-Phenylalanine + 2-Oxoglutarate <=> Phenylpyruvate + L-Glutamate (R00694, EC 2.6.1.1). Catalysed by aspartate aminotransferase, cytoplasmic: got1l1 (141300439), got1 (141325190); aspartate aminotransferase, mitochondrial: got2b (141331088), 141345467, got2a (141345486).
- 3-(4-Hydroxyphenyl)pyruvate => L-Tyrosine. L-Tyrosine + 2-Oxoglutarate <=> 3-(4-Hydroxyphenyl)pyruvate + L-Glutamate (R00734, EC 2.6.1.1). Catalysed by aspartate aminotransferase, cytoplasmic: got1l1, got1; aspartate aminotransferase, mitochondrial: got2b, 141345467, got2a.
- D-Ribose 5-phosphate => 5-Phospho-alpha-D-ribose 1-diphosphate. ATP + D-Ribose 5-phosphate <=> AMP + 5-Phospho-alpha-D-ribose 1-diphosphate (R01049, EC 2.7.6.1). Catalysed by ribose-phosphate pyrophosphokinase: prps1b (141288315), prps1a (141335274).
- Pyruvate => Oxaloacetate. ATP + Pyruvate + HCO3- <=> ADP + Orthophosphate + Oxaloacetate (R00344, EC 6.4.1.1). Catalysed by pyruvate carboxylase: pcxb (141330981).
- L-Aspartate <=> Oxaloacetate. L-Aspartate + 2-Oxoglutarate <=> Oxaloacetate + L-Glutamate (R00355, EC 2.6.1.1). Catalysed by aspartate aminotransferase, cytoplasmic: got1l1, got1; aspartate aminotransferase, mitochondrial: got2b, 141345467, got2a.
- L-Glutamate => L-Glutamine. ATP + L-Glutamate + Ammonia <=> ADP + Orthophosphate + L-Glutamine (R00253, EC 6.3.1.2). Catalysed by glutamine synthetase: 141292431, 141292534, glula (141344223), glulb (141346933).
- L-Threonine <=> Glycine. L-Threonine <=> Glycine + Acetaldehyde (R00751, EC 4.1.2.48). Catalysed by threonine aldolase: 141326424.
- Glycine <=> L-Serine. 5,10-Methylenetetrahydrofolate + Glycine + H2O <=> Tetrahydrofolate + L-Serine (R00945, EC 2.1.2.1). Catalysed by glycine hydroxymethyltransferase: shmt1 (141333841), shmt2 (141346962).
- L-Serine => Pyruvate. L-Serine <=> Pyruvate + Ammonia (R00220, EC 4.3.1.17, 4.3.1.19). Catalysed by threonine dehydratase: 141325135; L-serine/L-threonine ammonia-lyase: sdsl.
- 2-Oxoglutarate <=> L-Glutamate. L-Alanine + 2-Oxoglutarate <=> Pyruvate + L-Glutamate (R00258, EC 2.6.1.2). Catalysed by alanine transaminase: 141343534, gpt (141344378).
- (S)-1-Pyrroline-5-carboxylate => L-Proline. L-Proline + NAD+ <=> (S)-1-Pyrroline-5-carboxylate + NADH + H+ (R01248, EC 1.5.1.2). Catalysed by pyrroline-5-carboxylate reductase: pycr3, pycr1b, pycr1a.
- L-Phenylalanine => L-Tyrosine. Tetrahydrobiopterin + L-Phenylalanine + Oxygen <=> Dihydrobiopterin + L-Tyrosine + H2O (R01795, EC 1.14.16.1). Catalysed by phenylalanine-4-hydroxylase: pah (141333703).
- L-Leucine <=> 4-Methyl-2-oxopentanoate. L-Leucine + 2-Oxoglutarate <=> 4-Methyl-2-oxopentanoate + L-Glutamate (R01090, EC 2.6.1.42). Catalysed by branched-chain amino acid aminotransferase: bcat2, bcat1.

[Modules complete in this genome]
- Urea cycle (M00029)
- Citrate cycle, first carbon oxidation, oxaloacetate => 2-oxoglutarate (M00010)
- Glycolysis, core module involving three-carbon compounds (M00002)
- PRPP biosynthesis, ribose-5P => PRPP (M00005)
- Pentose phosphate pathway, non-oxidative phase, fructose-6P => ribose-5P (M00007)
- Proline biosynthesis, glutamate => proline (M00015)
- Arginine biosynthesis, ornithine => arginine (M00844)
